# Riboflavin metabolism - Francisella tularensis subsp. holarctica PHIT-FT049
KEGG pathway fto00740
Organism: Francisella tularensis subsp. holarctica PHIT-FT049 (Prokaryotes > Bacteria > other Gammaproteobacteria > Francisella)
Projected from a reference pathway through KEGG orthologs, so not all of it need apply to this organism.
Class: Metabolism > Metabolism of cofactors and vitamins

Riboflavin biosynthesis, plants and bacteria, GTP => riboflavin/FMN/FAD (module M00125, partly present):
Step 1: GTP => 2,5-Diamino-6-(5-phospho-D-ribosylamino)pyrimidin-4(3H)-one. GTP + 4 H2O <=> Formate + 2,5-Diamino-6-(5-phospho-D-ribosylamino)pyrimidin-4(3H)-one + 2 Orthophosphate (R00425, EC 3.5.4.25). Catalysed by 3,4-dihydroxy 2-butanone 4-phosphate synthase / GTP cyclohydrolase II: X557_00390.
Step 2: 2,5-Diamino-6-(5-phospho-D-ribosylamino)pyrimidin-4(3H)-one => 5-Amino-6-(5'-phosphoribosylamino)uracil. 2,5-Diamino-6-(5-phospho-D-ribosylamino)pyrimidin-4(3H)-one + H2O <=> 5-Amino-6-(5'-phosphoribosylamino)uracil + Ammonia (R03459, EC 3.5.4.26). Catalysed by diaminohydroxyphosphoribosylaminopyrimidine deaminase / 5-amino-6-(5-phosphoribosylamino)uracil reductase: X557_00400.
Step 3: 5-Amino-6-(5'-phosphoribosylamino)uracil => 5-Amino-6-(5'-phospho-D-ribitylamino)uracil. 5-Amino-6-(5'-phospho-D-ribitylamino)uracil + NADP+ <=> 5-Amino-6-(5'-phosphoribosylamino)uracil + NADPH + H+ (R03458, EC 1.1.1.193). Catalysed by diaminohydroxyphosphoribosylaminopyrimidine deaminase / 5-amino-6-(5-phosphoribosylamino)uracil reductase: X557_00400.
Step 4: 5-Amino-6-(5'-phospho-D-ribitylamino)uracil => 5-Amino-6-(1-D-ribitylamino)uracil. Reaction R07280. No gene is listed for this step.
Step 5: New starting compound: D-Ribulose 5-phosphate => L-3,4-Dihydroxybutan-2-one 4-phosphate. D-Ribulose 5-phosphate <=> L-3,4-Dihydroxybutan-2-one 4-phosphate + Formate (R07281, EC 4.1.99.12). Catalysed by 3,4-dihydroxy 2-butanone 4-phosphate synthase / GTP cyclohydrolase II: X557_00390.
Step 6: 5-Amino-6-(1-D-ribitylamino)uracil + L-3,4-Dihydroxybutan-2-one 4-phosphate => 6,7-Dimethyl-8-(D-ribityl)lumazine. 5-Amino-6-(1-D-ribitylamino)uracil + L-3,4-Dihydroxybutan-2-one 4-phosphate <=> 6,7-Dimethyl-8-(D-ribityl)lumazine + 2 H2O + Orthophosphate (R04457, EC 2.5.1.78). Catalysed by 6,7-dimethyl-8-ribityllumazine synthase: X557_00385.
Step 7: 6,7-Dimethyl-8-(D-ribityl)lumazine => Riboflavin. 2 6,7-Dimethyl-8-(D-ribityl)lumazine <=> Riboflavin + 5-Amino-6-(1-D-ribitylamino)uracil (R00066, EC 2.5.1.9). Catalysed by riboflavin synthase: X557_00395.
Step 8: Riboflavin => FMN. ATP + Riboflavin <=> ADP + FMN (R00549, EC 2.7.1.26). Catalysed by riboflavin kinase / FMN adenylyltransferase: X557_02310.
Step 9: FMN => FAD. ATP + FMN <=> Diphosphate + FAD (R00161, EC 2.7.7.2). Catalysed by riboflavin kinase / FMN adenylyltransferase: X557_02310.

Further reactions:
FMN => Riboflavin. FMN + H2O <=> Riboflavin + Orthophosphate (R00548, EC 3.1.3.2). Catalysed by lysosomal acid phosphatase: X557_00190.
